382_genome (pavan-kumar-s/community_modelling): cutin biosynthesis
Organism: an organism or community that the file does not name
47 reactions and 2 genes.

- ATP + CoA + Butyrate → PPi + H+ + AMP + Butyryl-CoA in the cytosol. Butanoate:CoA ligase (AMP-forming) (EC 6.2.1.3), encoded by NODE_1_369356_367674. KEGG R01176; MetaNetX MNXR106852.
- ATP + CoA + fa1 → PPi + AMP + fa1coa in the cytosol. FACOAL140(ISO) (EC 6.2.1.3), encoded by NODE_1_369356_367674.
- ATP + CoA + fa4 → PPi + AMP + fa4coa in the cytosol. FACOAL150(anteiso) (EC 6.2.1.3), encoded by NODE_1_369356_367674.
- ATP + CoA + fa3 → PPi + AMP + fa3coa in the cytosol. FACOAL150(ISO) (EC 6.2.1.3), encoded by NODE_1_369356_367674.
- ATP + CoA + fa6 → PPi + AMP + fa6coa in the cytosol. FACOAL160(ISO) (EC 6.2.1.3), encoded by NODE_1_369356_367674.
- ATP + CoA + fa12 → PPi + AMP + fa12coa in the cytosol. FACOAL170(anteiso) (EC 6.2.1.3), encoded by NODE_1_369356_367674.
- ATP + CoA + fa11 → PPi + AMP + fa11coa in the cytosol. FACOAL170(ISO) (EC 6.2.1.3), encoded by NODE_1_369356_367674.
- ATP [cytosol] + CoA [cytosol] + H+ [extracellular space] + Decanoate [extracellular space] → PPi [cytosol] + 2 H+ [cytosol] + AMP [cytosol] + Decanoyl-CoA [cytosol]. fatty-acid-CoA ligase (decanoate transport via vectoral Co-A coupling) (EC 6.2.1.3), encoded by NODE_1_369356_367674.
- H2O + Decanoyl-CoA → H+ + CoA + Decanoate in the cytosol. decanoyl-CoA hydrolase (EC 3.1.2.2), encoded by NODE_1_3811173_3810550. MetaNetX MNXR122908.
- ATP + CoA + Decanoate → PPi + H+ + AMP + Decanoyl-CoA in the cytosol. fatty-acid--CoA ligase (decanoate), peroxisomal (EC 6.2.1.3), encoded by NODE_1_369356_367674. MetaNetX MNXR118203.
- ATP [cytosol] + CoA [cytosol] + H+ [extracellular space] + ddca [extracellular space] → PPi [cytosol] + 2 H+ [cytosol] + AMP [cytosol] + Lauroyl-CoA [cytosol]. fatty-acid-CoA ligase (dodecanoate transport via vectoral Co-A coupling) (EC 6.2.1.3), encoded by NODE_1_369356_367674.
- H2O + Lauroyl-CoA → H+ + CoA + ddca in the cytosol. lauroyl-CoA hydrolase (EC 3.1.2.2), encoded by NODE_1_3811173_3810550. MetaNetX MNXR122907.
- ATP + CoA + ddca → PPi + H+ + AMP + Lauroyl-CoA in the cytosol. acyl-coenzyme A ligase (EC 6.2.1.3), encoded by NODE_1_369356_367674. MetaNetX MNXR120051.
- ATP [cytosol] + CoA [cytosol] + H+ [extracellular space] + Myristic acid [extracellular space] → PPi [cytosol] + 2 H+ [cytosol] + AMP [cytosol] + Myristoyl-CoA [cytosol]. fatty-acid-CoA ligase (tetradecanoate transport via vectoral Co-A coupling) (EC 6.2.1.3), encoded by NODE_1_369356_367674.
- H2O + Myristoyl-CoA → H+ + CoA + Myristic acid in the cytosol. myristoyl-CoA hydrolase (EC 3.1.2.2), encoded by NODE_1_3811173_3810550. MetaNetX MNXR122906.
- ATP + CoA + Myristic acid → PPi + H+ + AMP + Myristoyl-CoA in the cytosol. acyl-coenzyme A ligase (EC 6.2.1.3), encoded by NODE_1_369356_367674.
- ATP [cytosol] + CoA [cytosol] + H+ [extracellular space] + tetradecenoate [extracellular space] → PPi [cytosol] + H+ [cytosol] + AMP [cytosol] + Tetradecenoyl-CoA [cytosol]. fatty-acid-CoA ligase (tetradecenoate transport via vectoral Co-A coupling) (EC 6.2.1.3), encoded by NODE_1_369356_367674.
- ATP [cytosol] + CoA [cytosol] + H+ [extracellular space] + Palmitate [extracellular space] → PPi [cytosol] + 2 H+ [cytosol] + AMP [cytosol] + Palmitoyl-CoA [cytosol]. fatty-acid-CoA ligase (hexadecanoate transport via vectoral Co-A coupling) (EC 6.2.1.3), encoded by NODE_1_369356_367674.
- H2O + Palmitoyl-CoA → H+ + CoA + Palmitate in the cytosol. Palmitoyl-CoA hydrolase (EC 3.1.2.2), encoded by NODE_1_3811173_3810550. KEGG R01274; MetaNetX MNXR99131.
- ATP + CoA + Palmitate → PPi + H+ + AMP + Palmitoyl-CoA in the cytosol. Palmitate:CoA ligase (AMP-forming) (EC 6.2.1.3), encoded by NODE_1_369356_367674. KEGG R01280; MetaNetX MNXR99153.
- ATP [cytosol] + CoA [cytosol] + H+ [extracellular space] + hexadecenoate [extracellular space] → PPi [cytosol] + H+ [cytosol] + AMP [cytosol] + Hexadecenoyl-CoA [cytosol]. fatty-acid-CoA ligase (hexadecenoate transport via vectoral Co-A coupling) (EC 6.2.1.3), encoded by NODE_1_369356_367674.
- ATP [cytosol] + CoA [cytosol] + H+ [extracellular space] + ocdca [extracellular space] → PPi [cytosol] + 2 H+ [cytosol] + AMP [cytosol] + strcoa [cytosol]. fatty-acid-CoA ligase (octadecanoate transport via vectoral Co-A coupling) (EC 6.2.1.3), encoded by NODE_1_369356_367674.
- H2O + strcoa → H+ + CoA + ocdca in the cytosol. Stearoyl-CoA hydrolase (EC 3.1.2.2), encoded by NODE_1_3811173_3810550. KEGG R08174; MetaNetX MNXR99133.
- ATP + CoA + ocdca → PPi + H+ + AMP + strcoa in the cytosol. acyl-coenzyme A ligase (EC 6.2.1.3), encoded by NODE_1_369356_367674. MetaNetX MNXR99164.
- ATP [cytosol] + CoA [cytosol] + H+ [extracellular space] + octadecenoate [extracellular space] → PPi [cytosol] + H+ [cytosol] + AMP [cytosol] + Octadecenoyl-CoA [cytosol]. fatty-acid-CoA ligase (octadecenoate transport via vectoral Co-A coupling) (EC 6.2.1.3), encoded by NODE_1_369356_367674.
- ATP [cytosol] + CoA [cytosol] + H+ [extracellular space] + Hexanoate [extracellular space] → PPi [cytosol] + 2 H+ [cytosol] + AMP [cytosol] + Hexanoyl-CoA [cytosol]. fatty-acid-CoA ligase (hexanoate transport via vectoral Co-A coupling) (EC 6.2.1.3), encoded by NODE_1_369356_367674.
- ATP [cytosol] + CoA [cytosol] + H+ [extracellular space] + octanoate [extracellular space] → PPi [cytosol] + 2 H+ [cytosol] + AMP [cytosol] + Octanoyl-CoA [cytosol]. fatty-acid-CoA ligase (octanoate transport via vectoral Co-A coupling) (EC 6.2.1.3), encoded by NODE_1_369356_367674.
- ATP + CoA + octanoate → PPi + H+ + AMP + Octanoyl-CoA in the cytosol. octanoyl-CoA ligase (EC 6.2.1.3), encoded by NODE_1_369356_367674. MetaNetX MNXR99205.
- ATP + CoA + octadecynoate → PPi + AMP + Octadecynoyl-CoA in the cytosol. fatty-acid--CoA ligase (octadecynoate) (EC 6.2.1.3), encoded by NODE_1_369356_367674.
- ATP + CoA + Fatty acid (Iso-C16:1) ⇌ PPi + H+ + AMP + Iso-C16:1 CoA in the cytosol. fatty-acid--CoA ligase (Iso-C16:1) (EC 6.2.1.3), encoded by NODE_1_369356_367674.
- ATP + CoA + Fatty acid (Anteiso-C17:1) ⇌ PPi + H+ + AMP + Anteiso-C17:1 CoA in the cytosol. fatty-acid--CoA ligase (anteiso-C17:1) (EC 6.2.1.3), encoded by NODE_1_369356_367674.
- ATP + CoA + Fatty acid (Iso-C17:1) ⇌ PPi + H+ + AMP + Iso-C17:1 CoA in the cytosol. fatty-acid--CoA ligase (Iso-C17:1) (EC 6.2.1.3), encoded by NODE_1_369356_367674.
- ATP + CoA + fa1 → PPi + AMP + Iso-C14:0 CoA in the cytosol. fatty-acid--CoA ligase (Iso-C14:0) (EC 6.2.1.3), encoded by NODE_1_369356_367674.
- ATP + CoA + fa4 → PPi + AMP + Anteiso-C15:0 CoA in the cytosol. fatty-acid--CoA ligase (anteiso-C15:0) (EC 6.2.1.3), encoded by NODE_1_369356_367674.
- ATP + CoA + fa3 → PPi + AMP + Iso-C15:0 CoA in the cytosol. fatty-acid--CoA ligase (Iso-C15:0) (EC 6.2.1.3), encoded by NODE_1_369356_367674.
- ATP + CoA + fa6 → PPi + AMP + Iso-C16:0 CoA in the cytosol. fatty-acid--CoA ligase (Iso-C16:0) (EC 6.2.1.3), encoded by NODE_1_369356_367674.
- ATP + CoA + fa11 → PPi + AMP + Iso-C17:0 CoA in the cytosol. fatty-acid--CoA ligase (Iso-C17:0) (EC 6.2.1.3), encoded by NODE_1_369356_367674.
- H2O + Icosanoyl-CoA → 2 H+ + CoA + Arachidic acid in the cytosol. Icosanoyl-CoA hydrolase (EC 3.1.2.2), encoded by NODE_1_3811173_3810550. KEGG R08175; MetaNetX MNXR111749.
- H2O + Oleoyl-CoA → H+ + CoA + Oleate in the cytosol. Oleoyl-CoA hydrolase (EC 3.1.2.2), encoded by NODE_1_3811173_3810550. KEGG R08176; MetaNetX MNXR111750.
- ATP + CoA + Oleate → PPi + H+ + AMP + cis-octadec-9-enoyl-coa in the cytosol. acyl coa transferase (c18:1(c9)) (EC 6.2.1.3), encoded by NODE_1_369356_367674. MetaNetX MNXR122919.
- H2O + Linoleoyl-CoA → 2 H+ + CoA + Linoleate in the cytosol. Linoleoyl-CoA hydrolase (EC 3.1.2.2), encoded by NODE_1_3811173_3810550. KEGG R08177; MetaNetX MNXR99136.
- H2O + alpha-Linolenoyl-CoA → 2 H+ + CoA + Linolenate in the cytosol. rxn11713 (EC 3.1.2.2), encoded by NODE_1_3811173_3810550. KEGG R08178; MetaNetX MNXR99138.
- H2O + (5Z,8Z,11Z,14Z,17Z)-Icosapentaenoyl-CoA → 2 H+ + CoA + Eicosapentaenoic acid in the cytosol. rxn11714 (EC 3.1.2.2), encoded by NODE_1_3811173_3810550. KEGG R08179; MetaNetX MNXR111751.
- H2O + (4Z,7Z,10Z,13Z,16Z,19Z)-Docosahexaenoyl-CoA → 2 H+ + CoA + Docosahexaenoic acid in the cytosol. rxn11715 (EC 3.1.2.2), encoded by NODE_1_3811173_3810550. KEGG R08180; MetaNetX MNXR111752.
- H2O + gamma-Linolenoyl-CoA → 2 H+ + CoA + Gamolenic acid in the cytosol. rxn11716 (EC 3.1.2.2), encoded by NODE_1_3811173_3810550. KEGG R08181; MetaNetX MNXR111753.
- H2O + 8,11,14-Icosatrienoyl-CoA → 2 H+ + CoA + 8,11,14-Icosatrienoate in the cytosol. rxn11717 (EC 3.1.2.2), encoded by NODE_1_3811173_3810550. KEGG R08182; MetaNetX MNXR111754.
- H2O + Arachidonyl-CoA → 2 H+ + CoA + Arachidonate in the cytosol. rxn11718 (EC 3.1.2.2), encoded by NODE_1_3811173_3810550. KEGG R08183; MetaNetX MNXR111755.

Genes: NODE_1_369356_367674, NODE_1_3811173_3810550